Cardiolipin Biosynthesis CL(i-13:0/i-13:0/a-21:0/i-15:0)[rac] (SMP0496411)

Organism: Mus musculus
Category: Metabolite Pathway / Metabolic

Reactions among these elements:
1. Dihydroxyacetone phosphate + NADH => Glycerol 3-phosphate + NAD; catalyst: Glycerol-3-phosphate dehydrogenase [NAD(+)], cytoplasmic (Gpd1)
2. Isotridecanoyl-CoA + Glycerol 3-phosphate => Coenzyme A + LysoPA(i-13:0/0:0); catalyst: Glycerol-3-phosphate acyltransferase
3. LysoPA(i-13:0/0:0) + Isotridecanoyl-CoA => PA(i-13:0/i-13:0) + Coenzyme A; catalyst: 1-Acyl-sn-glycerol-3-phosphate acyltransferase epsilon
4. Cytidine triphosphate + PA(i-13:0/i-13:0) => Pyrophosphate + CDP-DG(i-13:0/i-13:0); catalyst: Phosphatidate cytidylyltransferase 2
5. CDP-DG(i-13:0/i-13:0) + Glycerol 3-phosphate => PGP(i-13:0/i-13:0) + Cytidine monophosphate; catalyst: CDP-diacylglycerol--glycerol-3-phosphate 3-phosphatidyltransferase, mitochondrial

Proteins:
Glycerol-3-phosphate dehydrogenase [NAD(+)], cytoplasmic (Gpd1, P13707); 1-Acyl-sn-glycerol-3-phosphate acyltransferase epsilon (Agpat5, Q9D1E8); Phosphatidate cytidylyltransferase 2 (Cds2, Q99L43); CDP-diacylglycerol--glycerol-3-phosphate 3-phosphatidyltransferase, mitochondrial (Pgs1, Q8BHF7); Phosphatidylglycerophosphatase and protein-tyrosine phosphatase 1 (Ptpmt1, Q66GT5)

Metabolites:
CDP-DG(a-21:0/i-15:0); CDP-DG(i-13:0/i-13:0); Cytidine monophosphate; Cytidine triphosphate; Dihydroxyacetone phosphate; Glycerol 3-phosphate; Isotridecanoyl-CoA; LysoPA(i-13:0/0:0); NAD; NADH; PA(i-13:0/i-13:0); PG(16:0/16:0); PGP(i-13:0/i-13:0)

Summary:
Cardiolipin (CL) is an important component of the inner mitochondrial membrane where it constitutes about 20% of the total lipid composition. It is essential for the optimal function of numerous enzymes that are involved in mitochondrial energy metabolism (Wikipedia). Cardiolipin biosynthesis occurs mainly in the mitochondria, but there also exists an alternative synthesis route for CDP-diacylglycerol that takes place in the endoplasmic reticulum. This second route may supplement this pathway. All membrane-localized enzymes are coloured dark green in the image. First, dihydroxyacetone phosphate (or glycerone phosphate) from glycolysis is used by the cytosolic enzyme glycerol-3-phosphate dehydrogenase [NAD(+)] to synthesize sn-glycerol 3-phosphate. Second, the mitochondrial outer membrane enzyme glycerol-3-phosphate acyltransferase esterifies an acyl-group to the sn-1 position of sn-glycerol 3-phosphate to form 1-acyl-sn-glycerol 3-phosphate (lysophosphatidic acid or LPA). Third, the enzyme 1-acyl-sn-glycerol-3-phosphate acyltransferase converts LPA into phosphatidic acid (PA or 1,2-diacyl-sn-glycerol 3-phosphate) by esterifying an acyl-group to the sn-2 position of the glycerol backbone. PA is then transferred to the inner mitochondrial membrane to continue cardiolipin synthesis. Fourth, magnesium-dependent phosphatidate cytidylyltransferase catalyzes the conversion of PA into CDP-diacylglycerol. Fifth, CDP-diacylglycerol--glycerol-3-phosphate 3-phosphatidyltransferase synthesizes phosphatidylglycerophosphate (PGP). Sixth, phosphatidylglycerophosphatase and protein-tyrosine phosphatase dephosphorylates PGP to form phosphatidylglycerol (PG). Last, cardiolipin synthase catalyzes the synthesis of cardiolipin by transferring a phosphatidyl group from a second CDP-diacylglycerol to PG. It requires a divalent metal cation cofactor.

References:
PMID 3027100, PMID 3755721, PMID 3015943, PMID 1721057, PMID 16682971, PMID 16141072